One subsystem of L_lactis_310 (DriesClose/Validation-PaRMMoSaHN), a genome-scale metabolic model of an organism or community that the file does not name: 8 reactions and 6 genes.

reaction | equation | compartment | EC | gene rule | PMID
Acetyl-CoA:acetyl-CoA C-acetyltransferase | 2 Acetyl-CoA <-> CoA + Acetoacetyl-CoA | cytosol | 2.3.1.16, 2.3.1.9 | MAHDIM_08525 or MAHDIM_10125 | -
acetyl-CoA:acetoacetyl-CoA C-acetyltransferase (thioester-hydrolysing, carboxymethyl-forming) | H2O + Acetyl-CoA + Acetoacetyl-CoA -> H+ + CoA + HMG-CoA | cytosol | 2.3.3.10, 4.1.3.5 | MAHDIM_08530 | -
(R)-Mevalonate:NADP+ oxidoreductase (CoA acylating) | 2 H+ + 2 NADPH + HMG-CoA -> 2 NADP + CoA + Mevalonic acid | cytosol | 1.1.1.34 | MAHDIM_08520 | -
ATP:(R)-mevalonate 5-phosphotransferase | ATP + Mevalonic acid -> H+ + ADP + 5-phosphomevalonate | cytosol | 2.7.1.36 | MAHDIM_02650 | -
butanoyl-CoA:acetyl-CoA C-butanoyltransferase | Acetyl-CoA + Butyryl-CoA <-> CoA + 3-Oxohexanoyl-CoA | cytosol | 2.3.1.9, 2.3.1.16 | MAHDIM_08525 or MAHDIM_10125 | -
Isopentenyl phosphate isomerase | Isopentenyl phosphate <-> DMAP | cytosol | 5.3.3.2 | MAHDIM_02665 | -
isopentenyl phosphate kinase | H+ + ATP + Isopentenyl phosphate <-> ADP + Isopentenyldiphosphate | cytosol | 2.7.4.26 | - | -
Isopentenyl-diphosphate delta3-delta2-isomerase | Isopentenyldiphosphate <-> DMAPP | cytosol | 5.3.3.2 | MAHDIM_02665 | -

Genes: MAHDIM_08525, MAHDIM_10125, MAHDIM_02665, MAHDIM_08530, MAHDIM_08520, MAHDIM_02650

Subsystem: mevalonate pathway II (archaea)